Gut microbiome atlas model msp_1444: Methane metabolism
Organism: Ruminococcaceae bacterium D5 (metagenomic species pangenome msp_1444)
5 reactions.
The model file names no subsystems; reactions are grouped by the subsystem or pathway that their identifiers have in BiGG, VMH, KEGG or MetaCyc, so a group may be only a fragment of its pathway.

reaction | equation | compartment | EC | gene rule | PMID
rxn03644 | D-arabino-6-Phospho-hex-3-ulose <=> D-fructose-6-phosphate | cytosol | 5.-.-.- | - | -
rxn00545: ATP:D-fructose-6-phosphate 1-phosphotransferase | ATP + D-fructose-6-phosphate => ADP + D-fructose-1,6-bisphosphate | cytosol | 2.7.1.11 | - | -
rxn00549: D-Fructose-1,6-bisphosphate 1-phosphohydrolase | H2O + D-fructose-1,6-bisphosphate => Phosphate + H+ + D-fructose-6-phosphate | cytosol | 3.1.3.11 | - | -
rxn00786: D-Fructose-1,6-bisphosphate D-glyceraldehyde-3-phosphate-lyase | D-fructose-1,6-bisphosphate <=> Glycerone-phosphate + Glyceraldehyde3-phosphate | cytosol | 4.1.2.13 | - | -
rxn06299: Hydrogen:(acceptor) oxidoreductase | Coenzyme F420 + H2 => Reduced coenzyme F420 | cytosol | 1.12.98.1 | - | -